AGORA2 Bacillus cereus AH187 F4810 72: genome-scale metabolic model of Bacillus cereus AH187 F4810 72 (version 2.01)
AGORA2 reconstructs the metabolism of human-associated microbes: drafts from KBase/ModelSEED refined with the DEMETER pipeline (Heinken et al. 2023, PMID 36658342).

The model has 1648 reactions, 1332 metabolites and 1270 genes. Metabolites by compartment: cytosol 1140, extracellular space 192.

Subsystems (reactions, genes):
- Exchange/demand reaction: 221, 126
- Transport, extracellular: 207, 224
- Glycerophospholipid metabolism: 192, 36
- Fatty acid synthesis: 134, 27
- Cell wall biosynthesis: 74, 44
- Nucleotide interconversion: 73, 49
- Valine, leucine, and isoleucine metabolism: 42, 43
- Arginine and proline metabolism: 34, 43
- Glycolysis/gluconeogenesis: 34, 41
- Methionine and cysteine metabolism: 30, 34
- Ubiquinone and other terpenoid-quinone biosynthesis: 25, 15
- Folate metabolism: 25, 23
- Citric acid cycle: 24, 24
- Reactions with no subsystem: 24, 59
- Pyrimidine synthesis: 22, 20
- Pentose phosphate pathway: 22, 24
- Glycine, serine, alanine, and threonine metabolism: 21, 27
- Pyruvate metabolism: 18, 25
- Peptide metabolism: 18, 7
- Starch and sucrose metabolism: 18, 7
- Histidine metabolism: 18, 21
- Terpenoid backbone biosynthesis: 17, 10
- Biotin metabolism: 16, 8
- Thiamine metabolism: 15, 18
- Tryptophan metabolism: 14, 23
- NAD metabolism: 14, 18
- Phenylalanine metabolism: 14, 23
- Pyrimidine catabolism: 14, 13
- Butanoate metabolism: 13, 19
- Vitamin B2 metabolism: 13, 14
- Glutamate metabolism: 12, 13
- Vitamin B12 metabolism: 12, 11
- Lysine metabolism: 11, 13
- Glyoxylate and dicarboxylate metabolism: 11, 15
- CoA synthesis: 11, 14
- Purine synthesis: 11, 12
- Aminosugar metabolism: 11, 21
- Alanine and aspartate metabolism: 11, 32
- Heme synthesis: 10, 13
- Purine catabolism: 9, 13
- Propanoate metabolism: 9, 16
- Fatty acid oxidation: 9, 10
- Fructose and mannose metabolism: 9, 8
- Drug metabolism: 8, 9
- Urea cycle: 8, 8
- Vitamin B6 metabolism: 6, 7
- Sulfur metabolism: 6, 9
- Galactose metabolism: 5, 17
- Naphthalene degradation: 5, 5
- Unassigned: 5, 4
- Pentose and glucuronate interconversions: 4, 7
- Nucleotide salvage pathway: 4, 5
- Tetrahydrobiopterin metabolism: 4, 4
- Cholesterol metabolism: 4, 4
- Plant polysaccharide degradation: 4, 1
- Beta-alanine metabolism: 3, 4
- Glutathione metabolism: 3, 9
- Inositol phosphate metabolism: 3, 1
- Tyrosine metabolism: 3, 13
- ROS detoxification: 3, 15
- Polycyclic aromatic hydrocarbon degradation: 2, 2
- Benzoate degradation: 2, 3
- Aminobenzoate degradation: 2, 3
- Oxidative phosphorylation: 2, 5
- Nucleotide sugar metabolism: 2, 3
- tRNA Charging: 2, 2
- Lipopolysaccharide biosynthesis: 2, 2
- Ascorbate and aldarate metabolism: 2, 1
- Biosynthesis of siderophore group nonribosomal peptides: 2, 7
- Nitrogen metabolism: 2, 1
- Phosphonate and phosphinate metabolism: 1, 1
- Miscellaneous: 1, 2
- Selenoamino acid metabolism: 1, 1
- Squalene and cholesterol synthesis: 1, 1
- Aminophosphonate metabolism: 1, 1
- Lipoate metabolism: 1, 2
- Zeatin biosynthesis: 1, 1
- Others: 1, 1

Biomass reaction biomass205: 0.0079397 10-Formyltetrahydrofolate + 0.0079397 2-Demethylmenaquinone 8 + 0.0079397 5-Methyltetrahydrofolate + 0.0079397 acyl carrier protein + 0.0018061 Peptidoglycan polymer (n subunits) + 0.0079397 Adenosylcobalamin + 0.0018061 Anteisoheptadecanoyllipoteichoic acid (n=24), linked, unsubstituted + 0.0018061 Anteisoheptadecanoyllipoteichoic acid (n=24), linked, N-acetyl-D-glucosamine + 0.0018061 Anteisoheptadecanoyllipoteichoic acid (n=24), linked, D-alanine substituted + 0.0018061 Anteisoheptadecanoyllipoteichoic acid (n=24), linked, glucose substituted + 0.26756 L-alanine + 0.0079397 S-Adenosyl-L-methionine + 0.1934 L-arginine + 0.14833 L-asparagine + 0.14833 L-aspartate + 41.2914 ATP + 0.0079397 calcium(2+) + 0.0079397 Chloride + 0.0085871 cardiolipin (tetraoctadecanoyl, n-C18:0) + 0.0085871 cardiolipin (14-methyl-hexadecanoyl, anteiso-C17) + 0.0085871 cardiolipin (15-methyl-hexadecanoyl, iso-C17) + 0.0079397 Coenzyme A + 0.0079397 Co2+ + 0.026124 CTP + 0.0079397 Cu2+ + 0.056954 L-cysteine + 0.013437 dATP + 0.013437 dCTP + 0.013437 dGTP + DNA replication + 0.013437 dTTP + 0.0079397 Flavin adenine dinucleotide oxidized + 0.0079397 Fe2+ + 0.0079397 Fe3+ + 0.26101 L-glutamine + 0.26101 L-glutamate + 0.40933 Glycine + 0.0018061 glycerol teichoic acid (n=45), linked, unsubstituted + 0.0018061 glycerol teichoic acid (n=45), linked, D-ala substituted + 0.0018061 glycerol teichoic acid (n=45), linked, glucose substituted + 0.0079397 Reduced glutathione + 0.042403 GTP + 37.16 Water + 0.081948 L-histidine + 0.0018061 Isoheptadecanoyllipoteichoic acid (n=24), linked, unsubstituted + 0.0018061 Isoheptadecanoyllipoteichoic acid (n=24), linked, N-acetyl-D-glucosamine + 0.0018061 Isoheptadecanoyllipoteichoic acid (n=24), linked, D-alanine substituted + 0.0018061 Isoheptadecanoyllipoteichoic acid (n=24), linked, glucose substituted + 0.27043 L-isoleucine + 0.0079397 potassium + 0.34746 L-leucine + 0.3237 L-lysine + 0.1135 L-methionine + 0.0079397 magnesium + 0.0079397 Mn2+ + 0.0079397 Menaquinone 8 + 0.0079397 Nicotinamide adenine dinucleotide + 0.0079397 Nicotinamide adenine dinucleotide phosphate + 0.0085871 phosphatidylethanolamine (dioctadecanoyl, n-C18:0) + 0.0085871 Phosphatidylethanolamine (14-methyl-hexadecanoyl, anteiso-C17) + 0.0085871 Phosphatidylethanolamine (15-methyl-hexadecanoyl, iso-C17) + 0.0085871 Phosphatidylglycerol (dioctadecanoyl, n-C18:0) + 0.0085871 Phosphatidylglycerol (14-methyl-hexadecanoyl, anteiso-C17) + 0.0085871 Phosphatidylglycerol (15-methyl-hexadecanoyl, iso-C17) + 0.17619 L-phenylalanine + 0.0079397 Protoheme + 0.16103 L-proline + Protein biosynthesis + 0.0079397 Putrescine + 0.0079397 Pyridoxal 5-phosphate + 0.0079397 Ubiquinone-8 + 0.0079397 Riboflavin + RNA transcription + 0.21675 L-serine + 0.0079397 Siroheme + 0.0079397 sulfate + 0.0079397 Spermidine + 0.0018061 Stearoyllipoteichoic acid (n=24), linked, unsubstituted + 0.0018061 Stearoyllipoteichoic acid (n=24), linked, N-acetyl-D-glucosamine + 0.0018061 Stearoyllipoteichoic acid (n=24), linked, D-alanine substituted + 0.0018061 Stearoyllipoteichoic acid (n=24), linked, glucose substituted + 0.0018061 minor teichoic acid (acetylgalactosamine glucose phosphate, n=30) + 0.0079397 5,6,7,8-Tetrahydrofolate + 0.0079397 Thiamine diphosphate + 0.18684 L-threonine + 0.054496 L-tryptophan + 0.11104 L-tyrosine + 0.0018061 Undecaprenyl diphosphate + 0.001806 UDP-D-glucuronate + 0.028225 UTP + 0.30772 L-valine + 0.0079397 Zinc => 0.0072242 Peptidoglycan polymer (n-1 subunits) + 41.257 ADP + 0.0079397 apoprotein + Produced biomass + 0.0079397 Cobinamide + 0.0079397 5,6-Dimethylbenzimidazole + 41.257 proton + 41.2491 hydrogenphosphate + 0.18489 Diphosphate